Reference model paer: Reactions with no subsystem (part 3 of 5)
Organism: Pseudomonas aeruginosa PAO1
888 reactions and 802 genes.

323. 2-Octaprenyl-3-methyl-6-methoxy-1,4-benzoquinol hydroxylase (IR08933)
   Oxygen + 2 2-Octaprenyl-3-methyl-6-methoxy-1,4-benzoquinone => 2 2-Octaprenyl-3-methyl-5-hydroxy-6-methoxy-1,4-benzoquinol  (cytosol)
   Genes: PA5221

324. 3-Dimethylubiquinonol 3-methyltransferase (IR04300)
   2-Octaprenyl-3-methyl-5-hydroxy-6-methoxy-1,4-benzoquinol + S-Adenosyl-L-methionine => H+ + S-Adenosyl-L-homocysteine + Ubiquinol-8  (cytosol)
   Genes: ubiG [PA3171]

325. 1-Hydroxy-2-methyl-2-butenyl 4-diphosphate + 2 H+ >=<Isopentenyl diphosphate + H2O (RR03227)
   H+ + 1-Hydroxy-2-methyl-2-butenyl 4-diphosphate + NADH <=> NAD+ + Isopentenyl diphosphate + H2O  (cytosol)
   Genes: lytB [PA4557]

326. undecaprenyl-diphosphate synthase (IR09663)
   Isopentenyl diphosphate + all-trans-Decaprenyl diphosphate => Pyrophosphate + Undecaprenyl diphosphate  (cytosol)
   Genes: uppS [PA3652]

327. pyruvate oxidase (IR04367)
   Ubiquinone-8 + Pyruvate + H2O => Acetate + Ubiquinol-8 + CO2  (cytosol)
   Genes: PA2108 or poxB [PA5297]

328. (S)-2-Acetolactate pyruvate-lyase (carboxylating) (R) (IR07919)
   2 Pyruvate + H+ => (S)-2-Acetolactate + CO2  (cytosol)
   Genes: ilvH [PA4695] and (ilvI [PA4696] or PA4180 or PA1417 or PA2035 or PA2108 or PA3506 or mdlC [PA4901] or aruI [PA4977] or poxB [PA5297])

329. (S)-2-Acetolactate methylmutase (RR04185)
   (S)-2-Acetolactate + H+ <=> (R)-3-Hydroxy-3-methyl-2-oxobutanoate  (cytosol)
   Genes: ilvC [PA4694]

330. (R)-2,3-Dihydroxy-3-methylbutanoate:NADP+ oxidoreductase(isomerizing) (RR02474)
   (R)-2,3-Dihydroxy-3-methylbutanoate + NADP+ <=> (R)-3-Hydroxy-3-methyl-2-oxobutanoate + NADPH  (cytosol)
   Genes: ilvC [PA4694]

331. ATP:pyruvate O2-phosphotransferase (R) (IR07898)
   H+ + Phosphoenolpyruvate + ADP => Pyruvate + ATP  (cytosol)
   Genes: pykA [PA4329] or pykF [PA1498]

332. dATP:pyruvate O2-phosphotransferase (R) (IR07969)
   H+ + dADP + Phosphoenolpyruvate => dATP + Pyruvate  (cytosol)
   Genes: pykA [PA4329] or pykF [PA1498]

333. ATP:nucleoside-diphosphate phosphatransferase (RR03591)
   ATP + dADP <=> dATP + ADP  (cytosol)
   Genes: ndk [PA3807]

334. dATP:pyruvate O2-phosphotransferase (R) (IR05416)
   H+ + Phosphoenolpyruvate + dGDP => Pyruvate + dGTP  (cytosol)
   Genes: pykA [PA4329] or pykF [PA1498]

335. ATP:nucleoside-diphosphate phosphatransferase (RR01038)
   ATP + dGDP <=> ADP + dGTP  (cytosol)
   Genes: ndk [PA3807]

336. dGTP triphosphohydrolase (IR01037)
   4 H+ + dGTP + H2O => Deoxyguanosine + Triphosphate  (cytosol)
   Genes: PA3043

337. Orthophosphate:oxaloacetate carboxyl-lyase (phosphorylating) (R) (IR04559)
   Phosphoenolpyruvate + CO2 + H2O => Orthophosphate + Oxaloacetate + H+  (cytosol)
   Genes: ppc [PA3687]

338. Oxaloacetate carboxy-lyase (IR03535)
   Oxaloacetate + H+ => Pyruvate + CO2  (cytosol)
   Genes: PA4872

339. 2-Methylcitrate oxaloacetate-lyase (R) (IR04962)
   Propanoyl-CoA + Oxaloacetate + H2O => 2-Methylcitrate + H+ + CoA  (cytosol)
   Genes: prpC [PA0795]

340. 2-Hydroxybutane-1,2,3-tricarboxylate hydro-lyase (IR02466)
   2-Methylcitrate => (Z)-But-2-ene-1,2,3-tricarboxylate + H2O  (cytosol)
   Genes: prpD [PA0792]

341. (2S,3R)-3-Hydroxybutane-1,2,3-tricarboxylate hydro-lyase (RR02467)
   (2S,3R)-3-Hydroxybutane-1,2,3-tricarboxylate <=> (Z)-But-2-ene-1,2,3-tricarboxylate + H2O  (cytosol)
   Genes: PA0794

342. Phosphoenolpyruvate:D-erythrose-4-phosphateC-(1-carboxyvinyl)transferase (phosphate hydrolysing,2-carboxy-2-oxoethyl-forming) (IR01017)
   D-Erythrose 4-phosphate + Phosphoenolpyruvate + H2O => Orthophosphate + 2-Dehydro-3-deoxy-D-arabino-heptonate 7-phosphate  (cytosol)
   Genes: PA2943 or PA1750 or PA2843

343. 2-Dehydro-3-deoxy-D-arabino-heptonate 7-phosphate phosphate-lyase(cyclyzing) (IR01746)
   2-Dehydro-3-deoxy-D-arabino-heptonate 7-phosphate => Orthophosphate + 3-Dehydroquinate  (cytosol)
   Genes: aroB [PA5038]

344. 3-Dehydroquinate hydro-lyase (RR01747)
   3-Dehydroquinate <=> 3-Dehydroshikimate + H2O  (cytosol)
   Genes: aroQ2 [PA0245] or aroQ1 [PA4846]

345. 3-Dehydroshikimate hydro-lyase (RR03757)
   3-Dehydroshikimate <=> 3,4-Dihydroxybenzoate + H2O  (cytosol)
   Genes: aroQ2 [PA0245] or aroQ1 [PA4846]

346. Protocatechuate:oxygen 3,4-oxidoreductase (decyclizing) (IR03761)
   3,4-Dihydroxybenzoate + Oxygen => 2 H+ + 3-Carboxy-cis,cis-muconate  (cytosol)
   Genes: pcaG [PA0154] or pcaH [PA0153]

347. 2-Carboxy-2,5-dihydro-5-oxofuran-2-acetate lyase (decyclizing) (RR01898)
   2-Carboxy-2,5-dihydro-5-oxofuran-2-acetate <=> H+ + 3-Carboxy-cis,cis-muconate  (cytosol)
   Genes: pcaB [PA0230]

348. Shikimate:NADP+ 5-oxidoreductase (RR01358)
   Shikimate + NADP+ <=> 3-Dehydroshikimate + H+ + NADPH  (cytosol)
   Genes: aroE [PA0025] or PA0244

349. 2-Dehydro-3-deoxy-D-octonate-8-phosphateD-arabinose-5-phosphate-lyase (pyruvate-phosphorylating) (R) (IR06237)
   Phosphoenolpyruvate + D-Arabinose 5-phosphate + H2O => 3-Deoxy-D-manno-octulosonate 8-phosphate + Orthophosphate  (cytosol)
   Genes: kdsA [PA3636]

350. 3-Deoxy-D-manno-octulosonate-8-phosphate 8-phosphohydrolase (IR01932)
   3-Deoxy-D-manno-octulosonate 8-phosphate + H2O => Orthophosphate + 3-Deoxy-D-manno-octulosonate  (cytosol)
   Genes: PA4458

351. CTP:3-deoxy-D-manno-octulosonate cytidylyltransferase (IR01933)
   CTP + 3-Deoxy-D-manno-octulosonate => Pyrophosphate + CMP-3-deoxy-D-manno-octulosonate  (cytosol)
   Genes: kdsB [PA2979]

352. 2-Amino-4-hydroxy-6-hydroxymethyl-7,8-dihydropteridine:4-aminobenzoate2-amino-4-hydroxydihydropteridine-6-methenyltransferase (IR01734)
   4-Aminobenzoate + 2-Amino-4-hydroxy-6-hydroxymethyl-7,8-dihydropteridine => Dihydropteroate + H2O  (cytosol)
   Genes: folP [PA4750]

353. 2-Amino-4-hydroxy-6-hydroxymethyl-7,8-dihydropteridine-diphosphate:4-aminobenzoate2-amino-4-hydroxydihydropteridine-6-methenyltransferase (IR01735)
   4-Aminobenzoate + 2-Amino-7,8-dihydro-4-hydroxy-6-(diphosphooxymethyl)pteridine => Pyrophosphate + Dihydropteroate  (cytosol)
   Genes: folP [PA4750]

354. Chorismate pyruvatemutase (IR00946)
   Chorismate => Prephenate  (cytosol)
   Genes: pheA [PA3166]

355. L-Aspartate:2-oxoglutarate aminotransferase (R) (IR05334)
   Prephenate + H+ + L-Aspartate => Oxaloacetate + L-Arogenate  (cytosol)
   Genes: phhC [PA0870] or PA3139

356. L-Arogenate hydro-lyase (decarboxylating) (IR00394)
   L-Arogenate => L-Phenylalanine + CO2 + H2O  (cytosol)
   Genes: pheA [PA3166]

357. 2-keto-4-methylthiobutyrate transamination (IR10011)
   L-Phenylalanine + 2-keto-4-methylthiobutyrate => 2-oxo-3-p-tolylpropanate + L-Methionine  (cytosol)
   Genes: PA3139

358. Phenylalanyl-tRNA synthetase (IR10057)
   L-Phenylalanine + tRNA(Phe) + ATP => Pyrophosphate + AMP + L-Phenylalanyl-tRNA(Phe)  (cytosol)
   Genes: pheS [PA2740] and pheT [PA2739]

359. L-Phenylalanine,tetrahydrobiopterin:oxygen oxidoreductase(4-hydroxylating) (IR01001)
   L-Phenylalanine + Tetrahydrobiopterin + Oxygen => Dihydrobiopterin + L-Tyrosine + H2O  (cytosol)
   Genes: phhA [PA0872]

360. Tyrosyl-tRNA synthetase (IR10048)
   ATP + L-Tyrosine + tRNA(Tyr) => Pyrophosphate + AMP + L-Tyrosyl-tRNA(Tyr)  (cytosol)
   Genes: tyrS [PA4138] or tyrZ [PA0668]

361. 2-keto-4-methylthiobutyrate transamination (IR10012)
   2-keto-4-methylthiobutyrate + L-Tyrosine => 3-(4-hydroxyphenyl)-2-oxopropanoate + L-Methionine  (cytosol)
   Genes: PA3139

362. 4a-hydroxytetrahydrobiopterin dehydratase (RR10310)
   4a-hydroxytetrahydrobiopterin <=> Dihydrobiopterin + H2O  (cytosol)
   Genes: phhB [PA0871]

363. NADH:6,7-dihydropteridine oxidoreductase (IR00999)
   Dihydrobiopterin + H+ + NADH => NAD+ + Tetrahydrobiopterin  (cytosol)
   Genes: morB [PA2932]

364. Prephenate hydro-lyase (decarboxylating) (IR00841)
   Prephenate + H+ => Phenylpyruvate + CO2 + H2O  (cytosol)
   Genes: pheA [PA3166]

365. Phenylpyruvate:oxygen oxidoreductase (hydroxylating,decarboxylating) (IR00840)
   Oxygen + Phenylpyruvate + H+ => 2-Hydroxyphenylacetate + CO2  (cytosol)
   Genes: hpd [PA0865] or PA0242

366. Prephenate:NAD+ oxidoreductase(decarboxylating) (IR00955)
   NAD+ + Prephenate => 3-(4-Hydroxyphenyl)pyruvate + NADH + CO2  (cytosol)
   Genes: PA3164

367. 4-Hydroxyphenylpyruvate:oxygen oxidoreductase(hydroxylating,decarboxylating) (IR01445)
   3-(4-Hydroxyphenyl)pyruvate + Oxygen => Homogentisate + CO2  (cytosol)
   Genes: PA0242 or hpd [PA0865]

368. Homogentisate:oxygen 1,2-oxidoreductase (decyclizing) (IR01443)
   Homogentisate + Oxygen => H+ + 4-Maleylacetoacetate  (cytosol)
   Genes: hmgA [PA2009]

369. 4-Maleylacetoacetate cis-trans-isomerase (IR01804)
   4-Maleylacetoacetate => 4-Fumarylacetoacetate  (cytosol)
   Genes: maiA [PA2007]

370. 4-Fumarylacetoacetate fumarylhydrola (R) (IR05211)
   4-Fumarylacetoacetate + H2O => Acetoacetate + H+ + Fumarate  (cytosol)
   Genes: fahA [PA2008]

371. (R)-3-Hydroxybutanoate:NAD+ oxidoreductase (RR00833)
   NAD+ + (R)-3-Hydroxybutanoate <=> Acetoacetate + H+ + NADH  (cytosol)
   Genes: bdhA [PA2003]

372. Acetoacetate:CoA ligase (AMP-forming) (IR00829)
   Acetoacetate + ATP + CoA => Pyrophosphate + AMP + Acetoacetyl-CoA  (cytosol)
   Genes: PA1997

373. phenazine-1-carboxylic acid synthesis, step 1 (IR10016)
   Chorismate + L-Glutamine => 2-amino-2-deoxyisochorismic acid + L-Glutamate  (cytosol)
   Genes: phzE2 [PA1903] or phzE1 [PA4214]

374. phenazine-1-carboxylic acid synthesis, step 2 (IR09948)
   2-amino-2-deoxyisochorismic acid + H2O => trans-2,3-dihydro-3-hydroxyanthranilic acid + Pyruvate + H+  (cytosol)
   Genes: phzD1 [PA4213] or phzD2 [PA1902]

375. phenazine-1-carboxylic acid synthesis, step 3 (IR09990)
   2 trans-2,3-dihydro-3-hydroxyanthranilic acid => phenazine-1-carboxylic acid + 4 H+ + CO2 + 2 H2O  (cytosol)
   Genes: phzC2 [PA1901] or phzB2 [PA1900] or phzF2 [PA1904] or phzA2 [PA1899] or phzG2 [PA1905] or phzA1 [PA4210] or phzC1 [PA4212] or phzG1 [PA4216] or phzB1 [PA4211] or phzF1 [PA4215]

376. probable phenazine-specific methyltransferase (IR09904)
   S-Adenosyl-L-methionine + phenazine-1-carboxylic acid => S-Adenosyl-L-homocysteine + 5-methylphenazine-1-carboxylic acid betaine  (cytosol)
   Genes: phzM [PA4209]

377. pyocyanin synthesis (IR10044)
   Oxygen + H+ + 5-methylphenazine-1-carboxylic acid betaine + NADH => NAD+ + CO2 + Pyocyanine + H2O  (cytosol)
   Genes: phzS [PA4217]

378. phenazine-1-carboxamide synthetase (IR09994)
   phenazine-1-carboxylic acid + ATP + L-Glutamine + H2O => Pyrophosphate + AMP + 2 H+ + L-Glutamate + phenazine-1-carboxamide  (cytosol)
   Genes: phzH [PA0051]

379. 1-hydroxyphenazine synthase (IR09888)
   phenazine-1-carboxylic acid + Oxygen + H+ + NADH => NAD+ + 1-hydroxyphenazine + CO2 + H2O  (cytosol)
   Genes: phzS [PA4217]

380. (S)-Malate:NADP+ oxidoreductase(oxaloacetate-decarboxylating) (IR03532)
   NAD+ + (S)-Malate => Pyruvate + NADH + CO2  (cytosol)
   Genes: PA3471 or PA5046

381. (S)-Malate:(acceptor) oxidoreductase (IR00799)
   FAD + (S)-Malate => FADH2 + Oxaloacetate  (cytosol)
   Genes: mqoA [PA3452] or mqoB [PA4640]

382. D-Glyceraldehyde-3-phosphate:NAD+ oxidoreductase(phosphorylating) (RR00685)
   NAD+ + D-Glyceraldehyde 3-phosphate + Orthophosphate <=> 1,3-Bisphospho-D-glycerate + H+ + NADH  (cytosol)
   Genes: gapA [PA3195]

383. ATP:3-phospho-D-glycerate 1-phosphotransferase (RR03675)
   ATP + 3-Phospho-D-glycerate <=> 1,3-Bisphospho-D-glycerate + ADP  (cytosol)
   Genes: pgk [PA0552]

384. D-Fructose-1,6-bisphosphate D-glyceraldehyde-3-phosphate-lyase (RR00690)
   D-Fructose 1,6-bisphosphate <=> D-Glyceraldehyde 3-phosphate + Dihydroxyacetone phosphate  (cytosol)
   Genes: fda [PA0555]

385. D-Glyceraldehyde-3-phosphate ketol-isomerase (RR00652)
   D-Glyceraldehyde 3-phosphate <=> Dihydroxyacetone phosphate  (cytosol)
   Genes: tpiA [PA4748]

386. sn-Glycerol-3-phosphate:NADP+ 2-oxidoreductase (RR00519)
   NADP+ + sn-Glycerol 3-phosphate <=> H+ + Dihydroxyacetone phosphate + NADPH  (cytosol)
   Genes: gpsA [PA1614]

387. D-Fructose 1-phosphate D-glyceraldehyde-3-phosphate-lyase (RR01486)
   D-Fructose 1-phosphate <=> Dihydroxyacetone phosphate + D-Glyceraldehyde  (cytosol)
   Genes: fda [PA0555]

388. L-aspartate oxidase (IR09919)
   FAD + Dihydroxyacetone phosphate + L-Aspartate => FADH2 + Orthophosphate + Pyridine-2,3-dicarboxylate + H+ + 2 H2O  (cytosol)
   Genes: nadA [PA1004] or nadB [PA0761]

389. Nicotinate-nucleotide:pyrophosphate phosphoribosyltransferase(carboxylating) (R) (IR06307)
   Pyridine-2,3-dicarboxylate + 2 H+ + 5-Phospho-alpha-D-ribose 1-diphosphate => Pyrophosphate + Nicotinate D-ribonucleotide + CO2  (cytosol)
   Genes: nadC [PA4524]

390. Nicotinate D-ribonucleotide phosphohydrolase (RR01928)
   Nicotinate D-ribonucleotide + H2O <=> Nicotinate D-ribonucleoside + Orthophosphate  (cytosol)
   Genes: surE [PA3625]

391. ATP:nicotinamide-nucleotide adenylyltransferase (RR03873)
   ATP + H+ + Nicotinate D-ribonucleotide <=> Pyrophosphate + Deamino-NAD+  (cytosol)
   Genes: nadD [PA4006]

392. NADS1 (IR04292)
   ATP + NH4+ + Deamino-NAD+ => NAD+ + Pyrophosphate + AMP + H+  (cytosol)
   Genes: nadE [PA4920]

393. Nicotinate-nucleotide:dimethylbenzimidazolephospho-D-ribosyltransferase (IR02308)
   Dimethylbenzimidazole + Nicotinate D-ribonucleotide => H+ + N1-(5-Phospho-alpha-D-ribosyl)-5,6-dimethylbenzimidazole + Nicotinate  (cytosol)
   Genes: cobU [PA1279]

394. Pyridine-2,3-dicarboxylate + 2 H2O + Orthophosphate >=<Iminoaspartate + Glycerone phosphate (R) (IR06768)
   Iminoaspartate + Dihydroxyacetone phosphate => Orthophosphate + Pyridine-2,3-dicarboxylate + H+ + 2 H2O  (cytosol)
   Genes: nadA [PA1004]

395. Sedoheptulose 1,7-bisphosphate D-glyceraldehyde-3-phosphate-lyase (R) (IR05396)
   D-Erythrose 4-phosphate + 4 H+ + Dihydroxyacetone phosphate => Sedoheptulose 1,7-bisphosphate  (cytosol)
   Genes: fda [PA0555]

396. Glycerol:NAD+ oxidoreductase (RR00667)
   NAD+ + Glycerol <=> H+ + D-Glyceraldehyde + NADH  (cytosol)
   Genes: PA5312 or PA0219 or exaC [PA1984] or PA4022 or PA4073 or PA4189 or PA4899 or PA1027

397. D-Glyceraldehyde:NAD+ oxidoreductase (IR00973)
   NAD+ + D-Glyceraldehyde + H2O => D-Glycerate + 2 H+ + NADH  (cytosol)
   Genes: PA5312 or PA0219 or exaC [PA1984] or PA4022 or PA4073 or PA4189 or PA4899 or PA1027

398. D-Glycerate:NADP+ 2-oxidoreductase (RR03641)
   NAD+ + D-Glycerate <=> Hydroxypyruvate + H+ + NADH  (cytosol)
   Genes: hprA [PA4626] or PA1499

399. Hydroxypyruvate ketol-isomerase (IR03645)
   Hydroxypyruvate => 2-Hydroxy-3-oxopropanoate  (cytosol)
   Genes: PA1501 or PA0550

400. ATP:(R)-glycerate 3-phosphotransferase (IR03677)
   D-Glycerate + ATP => H+ + ADP + 3-Phospho-D-glycerate  (cytosol)
   Genes: PA1052

401. 2-Phospho-D-glycerate 2,3-phosphomutase (RR03681)
   2-Phospho-D-glycerate <=> 3-Phospho-D-glycerate  (cytosol)
   Genes: pgm [PA5131]

402. 3-Phospho-D-glycerate:NAD+ 2-oxidoreductase (RR03676)
   NAD+ + 3-Phospho-D-glycerate <=> H+ + 3-Phosphonooxypyruvate + NADH  (cytosol)
   Genes: serA [PA0316]

403. Indole hydro-lyase (adding indoleglycerol-phosphate) (RR01300)
   Indole + D-Glyceraldehyde 3-phosphate <=> Indoleglycerol phosphate  (cytosol)
   Genes: trpA [PA0035] and trpB [PA0036]

404. L-Serine hydro-lyase (adding indoleglycerol-phosphate) (IR01573)
   L-Serine + Indoleglycerol phosphate => L-Tryptophan + D-Glyceraldehyde 3-phosphate + H2O  (cytosol)
   Genes: trpA [PA0035] and trpB [PA0036]

405. Tryptophanyl-tRNA synthetase (IR10008)
   L-Tryptophan + ATP + tRNA(Trp) => Pyrophosphate + AMP + L-Tryptophanyl-tRNA(Trp)  (cytosol)
   Genes: trpS [PA4439]

406. L-Tryptophan:oxygen 2,3-oxidoreductase (decyclizing) (IR00383)
   L-Tryptophan + Oxygen => H+ + L-Formylkynurenine  (cytosol)
   Genes: kynA [PA2579]

407. N-Formyl-L-kynurenine amidohydrolase (IR03801)
   L-Formylkynurenine + H2O => Formate + L-Kynurenine + H+  (cytosol)
   Genes: kynB [PA2081]

408. L-Kynurenine hydrolase (IR00634)
   L-Kynurenine + H2O => Anthranilate + L-Alanine  (cytosol)
   Genes: kynU [PA2080]

409. L-Alanine racemase (RR00214)
   L-Alanine <=> D-Alanine  (cytosol)
   Genes: alr [PA4930] or dadX [PA5302]

410. D-alanine-D-alanine ligase (RR08885)
   ATP + 2 D-Alanine <=> Orthophosphate + H+ + ADP + D-Alanyl-D-alanine  (cytosol)
   Genes: ddlB [PA4410] or ddlA [PA4201]

411. UDP-N-acetylmuramoyl-L-alanyl-D-glutamyl-L-lysine:alanyl-D-alanineligase (ADP-forming) (IR02503)
   ATP + D-Alanyl-D-alanine + UDP-N-acetylmuramoyl-L-alanyl-D-glutamyl-L-lysine => Orthophosphate + H+ + ADP + UDP-N-acetylmuramoyl-L-alanyl-D-glutamyl-L-lysyl-D-alanyl-D-alanine  (cytosol)
   Genes: murF [PA4416]

412. UDP-N-acetylmuramoyl-L-alanyl-D-glutamyl-L-lysine:alanyl-D-alanineligase (ADP-forming) (IR02504)
   ATP + D-Alanyl-D-alanine + UDP-N-acetylmuramoyl-L-alanyl-gamma-D-glutamyl-L-lysine => Orthophosphate + UDPMurAc(oyl-L-Ala-D-gamma-Glu-L-Lys-D-Ala-D-Ala) + H+ + ADP  (cytosol)
   Genes: murF [PA4416]

413. D-Amino acid dehydrogenase (IR04206)
   D-Alanine + FAD + H2O => FADH2 + Pyruvate + NH4+  (cytosol)
   Genes: dadA [PA5304]

414. 6-Carboxyhexanoyl-CoA:L-alanine C-carboxyhexanoyltransferase(decarboxylating) (IR01826)
   6-Carboxyhexanoyl-CoA + H+ + L-Alanine => 8-Amino-7-oxononanoate + CoA + CO2  (cytosol)
   Genes: bioF [PA0501]

415. D-Glyceraldehyde 3-phosphate:NADP+ oxidoreductase (IR00683)
   D-Glyceraldehyde 3-phosphate + NADP+ + H2O => 2 H+ + NADPH + 3-Phospho-D-glycerate  (cytosol)
   Genes: PA2323

416. (R)-Pantoate:beta-alanine ligase (AMP-forming) (IR01409)
   ATP + (R)-Pantoate + beta-Alanine => Pyrophosphate + AMP + Pantothenate + H+  (cytosol)
   Genes: panC [PA4730]

417. ATP:pantothenate 4'-phosphotransferase (IR03881)
   Pantothenate + ATP => D-4'-Phosphopantothenate + H+ + ADP  (cytosol)
   Genes: PA4279

418. Glycolate:NAD+ oxidoreductase (RR00417)
   NAD+ + Glycolate <=> Glyoxylate + H+ + NADH  (cytosol)
   Genes: hprA [PA4626]

419. Glyoxylate carboxy-lyase (dimerizing) (IR00009)
   2 Glyoxylate + H+ => 2-Hydroxy-3-oxopropanoate + CO2  (cytosol)
   Genes: gcl [PA1502]

420. 2-keto-4-methylthiobutyrate transamination (IR10060)
   2-keto-4-methylthiobutyrate + L-Glutamine => L-Methionine + 4-carbamoyl-2-oxobutanate  (cytosol)
   Genes: PA3139

421. Carbon-dioxide:L-glutamine amido-ligase (ADP-forming,carbamate-phosphorylating) (IR00316)
   HCO3- + 2 ATP + L-Glutamine + H2O => Orthophosphate + Carbamoyl phosphate + 2 H+ + 2 ADP + L-Glutamate  (cytosol)
   Genes: carA [PA4758] or carB [PA4756]

422. Carbamoyl-phosphate:L-aspartate carbamoyltransferase (IR03648)
   Carbamoyl phosphate + L-Aspartate => Orthophosphate + H+ + N-Carbamoyl-L-aspartate  (cytosol)
   Genes: PA0401 and pyrB [PA0402]

423. (S)-Dihydroorotate amidohydrolase (RR01103)
   (S)-Dihydroorotate + H2O <=> H+ + N-Carbamoyl-L-aspartate  (cytosol)
   Genes: pyrC [PA3527]

424. GLUN (IR04307)
   L-Glutamine + H2O => NH4+ + L-Glutamate  (cytosol)
   Genes: PA1638

425. UTP:ammonia ligase(ADP-forming) (IR00314)
   UTP + ATP + L-Glutamine + H2O => CTP + Orthophosphate + 2 H+ + ADP + L-Glutamate  (cytosol)
   Genes: pyrG [PA3637]

426. ATP:nucleoside-diphosphate phosphatransferase (RR00311)
   ATP + CDP <=> CTP + ADP  (cytosol)
   Genes: ndk [PA3807]

427. CTP aminohydrolase (IR00309)
   CTP + H+ + H2O => UTP + NH4+  (cytosol)
   Genes: PA3480

428. ATP:nucleoside-diphosphate phosphatransferase (RR00109)
   UDP + ATP <=> UTP + ADP  (cytosol)
   Genes: ndk [PA3807]

429. UTP:alpha-D-glucose-1-phosphate uridylyltransferase (RR00146)
   UTP + H+ + D-Glucose 1-phosphate <=> Pyrophosphate + UDPglucose  (cytosol)
   Genes: galU [PA2023]

430. UDPglucose 4-epimerase (RR00147)
   UDPglucose <=> UDP-D-galactose  (cytosol)
   Genes: galE [PA1384]

431. UDPglucose:NAD+ oxidoreductase (IR00144)
   2 NAD+ + UDPglucose + H2O => 3 H+ + UDPglucuronate + 2 NADH  (cytosol)
   Genes: PA3559

432. ribonucleoside-triphosphate reductase (UTP) (IR04347)
   UTP + Reduced thioredoxin => Oxidized thioredoxin + H2O + dUTP  (cytosol)
   Genes: nrdD [PA1920]

433. ATP:nucleoside-diphosphate phosphatransferase (RR01295)
   dUDP + ATP <=> ADP + dUTP  (cytosol)
   Genes: ndk [PA3807]

434. dUTP nucleotidohydrolase (IR01157)
   H2O + dUTP => Pyrophosphate + dUMP + H+  (cytosol)
   Genes: dut [PA5321]

435. ATP:dTMP phosphotransferase (RR01155)
   ATP + dUMP <=> dUDP + ADP  (cytosol)
   Genes: pyrH [PA3654]

436. 5,10-Methylenetetrahydrofolate:dUMP C-methyltransferase (IR01158)
   dUMP + 5,10-Methylenetetrahydrofolate => Dihydrofolate + dTMP  (cytosol)
   Genes: thyA [PA0342]

437. Thymidylate 5'-phosphohydrolase (IR03716)
   dTMP + H2O => Orthophosphate + Thymidine  (cytosol)
   Genes: surE [PA3625]

438. dUMP + H2O >=< Deoxyuridine + Orthophosphate (IR01159)
   dUMP + H2O => Orthophosphate + Deoxyuridine  (cytosol)
   Genes: surE [PA3625]

439. phosphoadenylyl-sulfate reductase (thioredoxin) (RR04302)
   Reduced thioredoxin + 3'-Phosphoadenylyl sulfate <=> Sulfite + Adenosine 3',5'-bisphosphate + Oxidized thioredoxin + 2 H+  (cytosol)
   Genes: cysH [PA1756]

440. Adenosine 3',5'-bisphosphate 3'(2')-phosphohydrolase (IR03510)
   Adenosine 3',5'-bisphosphate + H2O => AMP + Orthophosphate  (cytosol)
   Genes: cysQ [PA5175]

441. Hydrogen-sulfide:NADP+ oxidoreductase (RR00529)
   Hydrogen sulfide + 3 NADP+ + 3 H2O <=> Sulfite + 5 H+ + 3 NADPH  (cytosol)
   Genes: cysI [PA1838] and PA4513 or PA4130 and PA4513

442. TRDR (IR04369)
   Oxidized thioredoxin + H+ + NADPH => Reduced thioredoxin + NADP+  (cytosol)
   Genes: trxB2 [PA0849] or trxB1 [PA2616]

443. RNDR1 (IR04340)
   Reduced thioredoxin + ADP => Oxidized thioredoxin + dADP + H2O  (cytosol)
   Genes: nrdA [PA1156] or nrdB [PA1155]

444. ATP:AMP phosphotransferase (RR03698)
   dAMP + ATP <=> dADP + ADP  (cytosol)
   Genes: adk [PA3686]

445. ribonucleoside-triphosphate reductase (GTP) (IR04345)
   Reduced thioredoxin + GTP => Oxidized thioredoxin + dGTP + H2O  (cytosol)
   Genes: nrdD [PA1920]

446. ribonucleoside-triphosphate reductase (ATP) (IR04344)
   ATP + Reduced thioredoxin => dATP + Oxidized thioredoxin + H2O  (cytosol)
   Genes: nrdD [PA1920]

447. RNDR3 (IR04343)
   Reduced thioredoxin + CDP => dCDP + Oxidized thioredoxin + H2O  (cytosol)
   Genes: nrdA [PA1156] or nrdB [PA1155]

448. ATP:CMP phosphotransferase (RR00910)
   ATP + dCMP <=> dCDP + ADP  (cytosol)
   Genes: cmk [PA3163]

449. ATP:nucleoside-diphosphate phosphatransferase (RR01290)
   dCDP + ATP <=> dCTP + ADP  (cytosol)
   Genes: ndk [PA3807]

450. dCTP aminohydrolase (IR01289)
   dCTP + H+ + H2O => NH4+ + dUTP  (cytosol)
   Genes: PA3480

451. L-methionine-S-oxide reductase (trdrd) (IR10034)
   Reduced thioredoxin + L-Methionine S-oxide => Oxidized thioredoxin + L-Methionine + H2O  (cytosol)
   Genes: msrA [PA5018]

452. RNDR4 (IR04342)
   UDP + Reduced thioredoxin => Oxidized thioredoxin + dUDP + H2O  (cytosol)
   Genes: nrdB [PA1155] or nrdA [PA1156]

453. RNDR2 (IR04341)
   Reduced thioredoxin + GDP => Oxidized thioredoxin + dGDP + H2O  (cytosol)
   Genes: nrdA [PA1156] or nrdB [PA1155]

454. ATP:(d)GMP phosphotransferase (RR01147)
   ATP + dGMP <=> ADP + dGDP  (cytosol)
   Genes: gmk [PA5336]

455. ribonucleoside-triphosphate reductase (CTP) (IR04346)
   CTP + Reduced thioredoxin => dCTP + Oxidized thioredoxin + H2O  (cytosol)
   Genes: nrdD [PA1920]

456. phosphatidate cytidylyltransferase reversible (IR09992)
   50 CTP + 50 H+ + 1,2-Diacyl-sn-glycerol 3-phosphate (PAO1) => 50 Pyrophosphate + CDPdiacylglycerol (PAO1)  (cytosol)
   Genes: cdsA [PA3651]

457. CDPdiacylglycerol:sn-glycerol-3-phosphate 3-phosphatidyltransferase reversible (IR09934)
   CDPdiacylglycerol (PAO1) + 50 sn-Glycerol 3-phosphate => phosphatidylglycerophosphate (PAO1) + 50 H+ + 50 CMP  (cytosol)
   Genes: pgsA [PA2584]

458. Phosphatidylglycerophosphate phosphohydrolase (IR09991)
   phosphatidylglycerophosphate (PAO1) + 50 H2O => 50 Orthophosphate + phosphatidylglycerol (PAO1)  (cytosol)
   Genes: pgpA [PA4050]

459. cardiolipin synthase reversible (IR10019)
   2 phosphatidylglycerol (PAO1) => cardiolipin PAO1 + 50 Glycerol  (cytosol)
   Genes: PA2155 or cls [PA5394]

460. ATP:glycerol 3-phosphotransferase (IR00522)
   ATP + Glycerol => H+ + ADP + sn-Glycerol 3-phosphate  (cytosol)
   Genes: glpK [PA3582] or PA3579 or PA1487

461. sn-Glycerol-3-phosphate:(acceptor) 2-oxidoreductase (IR00523)
   FAD + sn-Glycerol 3-phosphate => FADH2 + Dihydroxyacetone phosphate  (cytosol)
   Genes: PA3025 or glpD [PA3584]

462. 1,2-diacyl-sn-glycerol 3-phosphate synthesis (IR10062)
   3 Octadecanoyl-ACP + 13 Hexadecenoyl-ACP (n-C16:1ACP) + 33 Palmitoyl-ACP (n-C16:0ACP) + 50 sn-Glycerol 3-phosphate + 51 trans-Octadec-2-enoyl-[acyl-carrier-protein] => 100 acyl carrier protein + 1,2-Diacyl-sn-glycerol 3-phosphate (PAO1)  (cytosol)
   Genes: lptA [PA0005] or plsB [PA3673]

463. CDPdiacylglycerol-serine O-phosphatidyltransferase reversible (IR10017)
   CDPdiacylglycerol (PAO1) + 50 L-Serine => 50 H+ + 50 CMP + phosphatidylserine (PAO1)  (cytosol)
   Genes: pssA [PA4693]

464. phosphatidylserine decarboxylase (IR10000)
   phosphatidylserine (PAO1) => phosphatidylethanolamine PAO1 + 50 CO2  (cytosol)
   Genes: psd [PA4957]

465. L-Glutamine amidohydrolase (IR00122)
   L-Glutamine + H2O => NH4+ + L-Glutamate  (cytosol)
   Genes: ansB [PA1337] or PA1638

466. Hydrogenobyrinate + 2 L-Glutamine + 2 ATP + 2 H2O >=<Hydrogenobyrinate a,c diamide + 2 Orthophosphate + 2 L-Glutamate +2 ADP (IR02688)
   2 ATP + Hydrogenobyrinate + 2 L-Glutamine + 2 H2O => 2 Orthophosphate + 2 H+ + Hydrogenobyrinate a,c diamide + 2 ADP + 2 L-Glutamate  (cytosol)
   Genes: cobB [PA1273]

467. Hydrogenobyrinate a,c diamide + Cobalt + ATP >=<Cob(II)yrinate a,c diamide + Orthophosphate + ADP (IR02691)
   Cobalt + ATP + Hydrogenobyrinate a,c diamide + H2O => Cob(II)yrinate a,c diamide + Orthophosphate + ADP  (cytosol)
   Genes: PA1923 or cobN [PA2944]

468. asparaginyl-tRNA synthase (glutamine-hydrolysing) (IR10384)
   L-Aspartyl-tRNA(Asn) + ATP + L-Glutamine + H2O => L-Asparaginyl-tRNA(Asn) + Orthophosphate + H+ + ADP + L-Glutamate  (cytosol)
   Genes: gatC [PA4482] and gatA [PA4483] and gatB [PA4484]

469. L-Aspartate:L-glutamine amido-ligase (AMP-forming) (IR00318)
   ATP + L-Glutamine + L-Aspartate + H2O => Pyrophosphate + AMP + H+ + L-Glutamate + L-Asparagine  (cytosol)
   Genes: PA3459 or PA2084

470. L-Asparagine amidohydrolase (IR00250)
   L-Asparagine + H2O => NH4+ + L-Aspartate  (cytosol)
   Genes: ansB [PA1337] or ansA [PA2253]

471. ATP:L-aspartate 4-phosphotransferase (RR00245)
   ATP + L-Aspartate <=> 4-Phospho-L-aspartate + ADP  (cytosol)
   Genes: lysC [PA0904]

472. L-Aspartate-4-semialdehyde:NADP+ oxidoreductase (phosphorylating) (RR03822)
   L-Aspartate 4-semialdehyde + Orthophosphate + NADP+ <=> H+ + NADPH + 4-Phospho-L-aspartate  (cytosol)
   Genes: PA3116 or asd [PA3117]

473. L-Aspartic acid:oxygen oxidoreductase (deaminating) (IR00193)
   Oxygen + L-Aspartate + H2O => H2O2 + Oxaloacetate + NH4+  (cytosol)
   Genes: nadB [PA0761]

474. L-Aspartate + Oxygen >=< Iminoaspartate + H2O2 (IR00246)
   Oxygen + L-Aspartate => H2O2 + Iminoaspartate  (cytosol)
   Genes: nadB [PA0761]

475. L-Aspartate 1-carboxy-lyase (IR00254)
   H+ + L-Aspartate => CO2 + beta-Alanine  (cytosol)
   Genes: panD [PA4731]

476. Aspartyl-tRNA synthetase (IR09920)
   ATP + tRNA(Asp) + L-Aspartate => Pyrophosphate + AMP + L-Aspartyl-tRNA(Asp)  (cytosol)
   Genes: aspS [PA0963]

477. L-Aspartate ammonia-lyase (IR00255)
   L-Aspartate => Fumarate + NH4+  (cytosol)
   Genes: aspA [PA5429]

478. Aspartyl-tRNA synthetase (Asn) (IR10382)
   ATP + L-Aspartate + tRNA(Asn) => Pyrophosphate + AMP + L-Aspartyl-tRNA(Asn)  (cytosol)
   Genes: aspS [PA0963]

479. IMP:L-aspartate ligase (GDP-forming) (IR03590)
   IMP + L-Aspartate + GTP => Orthophosphate + 2 H+ + GDP + N6-(1,2-Dicarboxyethyl)-AMP  (cytosol)
   Genes: purA [PA4938]

480. D-Glucosamine 1-phosphate 1,6-phosphomutase (RR01123)
   D-Glucosamine 1-phosphate <=> D-Glucosamine 6-phosphate  (cytosol)
   Genes: glmM [PA4749]

481. D-Erythrose 4-phosphate + NAD+ + H2O >=< 4-Phospho-D-erythronate +NADH + H+ (RR01016)
   NAD+ + D-Erythrose 4-phosphate + H2O <=> 2 H+ + 4-Phospho-D-erythronate + NADH  (cytosol)
   Genes: epd [PA0551]

482. 4-Phospho-D-erythronate + NAD+ >=<2-Oxo-3-hydroxy-4-phosphobutanoate + NADH (RR02347)
   NAD+ + 4-Phospho-D-erythronate <=> 2-Oxo-3-hydroxy-4-phosphobutanoate + H+ + NADH  (cytosol)
   Genes: pdxB [PA1375]

483. Xanthine:NAD+ oxidoreductase (IR00984)
   Hypoxanthine + NAD+ + H2O => Xanthine + H+ + NADH  (cytosol)
   Genes: xdhB [PA1523] or xdhA [PA1524]

484. Xanthine:NAD+ oxidoreductase (IR01160)
   NAD+ + Xanthine + H2O => Urate + H+ + NADH  (cytosol)
   Genes: xdhA [PA1524] or xdhB [PA1523]

485. uricase (IR10013)
   Urate + Oxygen + 2 H2O => Allantoin + H2O2 + CO2  (cytosol)
   Genes: PA2366

486. Allantoin amidohydrolase (IR01366)
   Allantoin + H2O => H+ + Allantoate  (cytosol)
   Genes: PA1517

487. Allantoate amidinohydrolase (IR01364)
   H2O + Allantoate => Urea + (-)-Ureidoglycolate  (cytosol)
   Genes: alc [PA1515]

488. 4-Guanidinobutanoate amidinohydrolase (RR01100)
   4-Guanidinobutanoate + H2O <=> 4-Aminobutanoate + Urea  (cytosol)
   Genes: gbuA [PA1421]

489. Urea amidohydrolase (IR00095)
   Urea + 2 H+ + H2O => 2 NH4+ + CO2  (cytosol)
   Genes: ureC [PA4868] or ureA [PA4865] or ureB [PA4867]

490. Ureidoglycolate amidohydrolase (decarboxylating) (IR00235)
   2 H+ + (-)-Ureidoglycolate + H2O => Glyoxylate + 2 NH4+ + CO2  (cytosol)
   Genes: PA1514

491. Adenosine ribohydrolase (IR00791)
   Adenosine + H2O => D-Ribose + Adenine  (cytosol)
   Genes: nuh [PA0143]

492. S-Adenosyl-L-methionine carboxy-lyase (RR03500)
   S-Adenosyl-L-methionine + H+ <=> S-Adenosylmethioninamine + CO2  (cytosol)
   Genes: speD [PA0654]

493. S-Adenosylmethioninamine:putrescine 3-aminopropyltransferase (IR03784)
   S-Adenosylmethioninamine + Putrescine => Spermidine + H+ + 5'-Methylthioadenosine  (cytosol)
   Genes: speE [PA1687] or PA4774

494. Spermidine dehydrogenase (IR10007)
   Spermidine + FAD + H2O => FADH2 + 1,3-Diaminopropane + 4-Aminobutanal  (cytosol)
   Genes: spdH [PA3713]

495. 4-Aminobutanal:NAD+ 1-oxidoreductase (IR01467)
   NAD+ + 4-Aminobutanal + H2O => 4-Aminobutanoate + 2 H+ + NADH  (cytosol)
   Genes: PA5312 or PA0219 or exaC [PA1984] or PA4022 or PA4073 or PA4189 or PA4899 or PA1027

496. 4-aminobutanoate cyclization reaction (IR10067)
   4-Aminobutanal => H+ + 1-pyrroline + H2O  (cytosol)

497. 1-pyrroline dehydrogenase (IR09889)
   NAD+ + 1-pyrroline + 2 H2O => 4-Aminobutanoate + H+ + NADH  (cytosol)
   Genes: PA5312 or PA0219 or exaC [PA1984] or PA4022 or PA4073 or PA4189 or PA4899 or PA1027

498. 4-Aminobutyraldehyde:NAD+ oxidoreductase (IR01097)
   4-Aminobutanal + NADP+ + H2O => 4-Aminobutanoate + 2 H+ + NADPH  (cytosol)
   Genes: PA5312 or PA0219 or exaC [PA1984] or PA4022 or PA4073 or PA4189 or PA4899 or PA1027

499. 1,3-Diaminopropane:oxygen oxidoreductase (deaminating)(copper-containing) (IR01778)
   1,3-Diaminopropane + Oxygen + H2O => H2O2 + beta-Aminopropion aldehyde + H+ + NH4+  (cytosol)

500. beta-Aminopropion aldehyde:NAD+ oxidoreductase (IR00559)
   NAD+ + beta-Aminopropion aldehyde + H2O => H+ + NADH + beta-Alanine  (cytosol)
   Genes: PA5312 or PA0219 or exaC [PA1984] or PA4022 or PA4073 or PA4189 or PA4899 or PA1027

501. S-Adenosyl-L-methionine:precorrin-4 C20-methyltransferase (IR02208)
   S-Adenosyl-L-methionine + Precorrin 2 => Precorrin 3A + 8 H+ + S-Adenosyl-L-homocysteine  (cytosol)
   Genes: cobI [PA2904]

502. Precorrin 3A + Oxygen >=< Precorrin 3B (IR02681)
   Precorrin 3A + Oxygen + 2 H+ + NADH => NAD+ + Precorrin 3B + H2O  (cytosol)
   Genes: PA2906

503. S-Adenosyl-L-methionine:precorrin-3B C17-methyltransferase (IR02666)
   S-Adenosyl-L-methionine + Precorrin 3B => Precorrin 4 + 3 H+ + S-Adenosyl-L-homocysteine  (cytosol)
   Genes: cobJ [PA2903]

504. S-adenosyl-L-methionine:precorrin-4 C11 methyltransferase (IR02667)
   S-Adenosyl-L-methionine + Precorrin 4 => H+ + S-Adenosyl-L-homocysteine + Precorrin 5  (cytosol)
   Genes: cobM [PA2948]

505. S-Adenosyl-L-methionine:1-precorrin-6Y C5,15-methyltransferase(C-12-decarboxylating) (IR02645)
   2 S-Adenosyl-L-methionine + Precorrin 6Y => 2 H+ + 2 S-Adenosyl-L-homocysteine + Precorrin 8X + CO2  (cytosol)
   Genes: cobL [PA2907]

506. Precorrin 8X 11,12-methylmutase (IR02665)
   Precorrin 8X => Hydrogenobyrinate + 6 H+  (cytosol)
   Genes: cobH [PA2905]

507. uroporphyrinogen methyltransferase (IR04287)
   2 S-Adenosyl-L-methionine + Uroporphyrinogen III => Sirohydrochlorin + H+ + 2 S-Adenosyl-L-homocysteine  (cytosol)
   Genes: cysG [PA2611] or PA5258 or cobA [PA1778] or PA0510

508. SHCHD2 (IR04283)
   NAD+ + Sirohydrochlorin => Sirochlorin + H+ + NADH  (cytosol)
   Genes: cysG [PA2611]

509. S-Adenosyl-L-methionine:uroporphyrin-III C-methyltransferase (R) (IR06019)
   Sirochlorin + Iron => Siroheme + 3 H+  (cytosol)
   Genes: cysG [PA2611]

510. S-adenosylmethione:2-demethylmenaquinone methyltransferase (IR04289)
   S-Adenosyl-L-methionine + 2-Demethylmenaquinone 8 => H+ + Menaquinone 8 + S-Adenosyl-L-homocysteine  (cytosol)
   Genes: ubiE [PA5063]

511. N-(3-oxo-dodecanoyl)-L-homoserine lactone synthase (IR10038)
   S-Adenosyl-L-methionine + 3-Oxododecanoyl-[acyl-carrier protein] => acyl carrier protein + H+ + 5'-Methylthioadenosine + N-(3-Oxododecanoyl)homoserine lactone  (cytosol)
   Genes: lasI [PA1432]

512. 3-oxo-C12-homoserine lactone acylase (IR09895)
   N-(3-Oxododecanoyl)homoserine lactone + H2O => 3-Oxododecanoate + homoserine lactone  (cytosol)
   Genes: pvdQ [PA2385]

513. homoserine lactonase (IR09966)
   homoserine lactone + H2O => L-Homoserine  (cytosol)